AGORA2 Enterococcus faecium U0317: Inositol phosphate metabolism
Organism: Enterococcus faecium U0317
5 reactions and 4 genes.

1. ATP:1D-Myo-Inositol-1, 3, 4, 6-Tetrakisphosphate 5-Phosphotransferase (HMR_6568), EC 2.7.1.140
   ATP + myo-inositol 1,3,4,6-tetrakisphosphate(8-) → ADP + proton + myo-inositol 1,3,4,5,6-pentakisphosphate(10-)  (cytosol)
   Genes: EFMU0317_RS11770 or WP_002290553.1

2. Myo-Inositol 1-Phosphatase (MI1PP), EC 3.1.3.25
   Water + 1D-myo-inositol 1-phosphate(2-) → myo-inositol + hydrogenphosphate  (cytosol)
   Genes: EFMU0317_RS16075

3. Myo-Inositol 3-Phosphatase (MI3PP), EC 3.1.3.25
   Water + 1D-myo-inositol 3-phosphate(2-) → myo-inositol + hydrogenphosphate  (cytosol)
   Genes: EFMU0317_RS16075

4. Myo-Inositol 4-Phosphatase (MI4PP), EC 3.1.3.25
   Water + 1D-myo-inositol 4-phosphate(2-) → myo-inositol + hydrogenphosphate  (cytosol)
   Genes: EFMU0317_RS16075

5. ATP:1-phosphatidyl-1D-myo-inositol-4-phosphate 5-phosphotransferase (PMIPPT)
   ATP + 1-phosphatidyl-1D-myo-inositol 4-phosphate(3-) ⇌ ADP + proton + phosphatidylinositol 4,5-bisphosphate  (cytosol)
   Genes: E6A31_RS07445 [WP_002289138.1]